Galactose metabolism in an organism or community that the file does not name
Subsystem of LF_bin_28_pep (JianfengLiu1/Biohydrogen_GEMs_iMeta), a genome-scale metabolic model of an organism or community that the file does not name. It holds 4 reactions and 2 genes.
The model file names no subsystems; reactions are grouped by the subsystem or pathway that their identifiers have in BiGG, VMH, KEGG or MetaCyc, so a group may be only a fragment of its pathway.

1. Galactose-6-phosphate isomerase (GAL6PI)
   D-Galactose 6-phosphate <-> D-Tagatose 6-phosphate  (cytosol)
   MetaNetX MNXR99928

2. CT6PT
   CTP + D-Tagatose 6-phosphate -> CDP + H+ + D-Tagatose 1,6-biphosphate  (cytosol)
   Genes: LF_bin_28_GM000551

3. UT6PT
   D-Tagatose 6-phosphate + UTP -> H+ + D-Tagatose 1,6-biphosphate + UDP  (cytosol)
   Genes: LF_bin_28_GM000551

4. Aldose 1-epimerase (galactose) (GALM2), EC 5.1.3.3
   Beta D-Galactose -> D-Galactose  (cytosol)
   Genes: LF_bin_28_GM000406
   Rhea 28675, 28676; MetaNetX MNXR99987

Genes: LF_bin_28_GM000551, LF_bin_28_GM000406